Lysine degradation in Shigella dysenteriae Sd197
Subsystem of Shigella dysenteriae Sd197_GCF_000012005.1.seed (wupeng1998/PEAR), a genome-scale metabolic model of Shigella dysenteriae Sd197. It holds 3 reactions and 2 genes.
The model file names no subsystems; reactions are grouped by the subsystem or pathway that their identifiers have in BiGG, VMH, KEGG or MetaCyc, so a group may be only a fragment of its pathway.

1. L-lysine carboxy-lyase (cadaverine-forming), EC 4.1.1.18
   L-Lysine + H+ -> CO2 + Cadaverine  (cytosol)
   Genes: WP_001021035.1

2. L-Lysine 2,3-aminomutase, EC 5.4.3.2
   L-Lysine <-> L-beta-Lysine  (cytosol)
   Genes: WP_000940510.1

3. 6-Amino-2-oxohexanoate cyclation
   2-Oxo-6-aminocaproate -> H2O + H+ + delta1-Piperideine-2-carboxylate  (cytosol)